Organism: Homo sapiens
Category: Metabolic

Description:
A triglyceride (TG, triacylglycerol, TAG, or triacylglyceride) is an ester derived from glycerol and three fatty acids. Triglycerides are the main constituents of body fat in humans and other animals, as well as vegetable fat. They are also present in the blood to enable the bidirectional transference of adipose fat and blood glucose from the liver, and are a major component of human skin oils. (Wikipedia) De novo biosynthesis of triglycerides is also known as the phosphatidic acid pathway, and it is mainly associated with the liver and adipose tissue. All membrane-localized enzymes are coloured dark green in the image. First, dihydroxyacetone phosphate (or glycerone phosphate) from glycolysis is used by the cytosolic enzyme glycerol-3-phosphate dehydrogenase [NAD(+)] to synthesize sn-glycerol 3-phosphate. Second, the mitochondrial outer membrane enzyme glycerol-3-phosphate acyltransferase esterifies an acyl-group to the sn-1 position of sn-glycerol 3-phosphate to form 1-acyl-sn-glycerol 3-phosphate (lysophosphatidic acid or LPA). The next three steps are localized to the endoplasmic reticulum membrane. The enzyme 1-acyl-sn-glycerol-3-phosphate acyltransferase converts LPA into phosphatidic acid (1,2-diacyl-sn-glycerol 3-phosphate) by esterifying an acyl-group to the sn-2 position of the glycerol backbone. Next, magnesium-dependent phosphatidate phosphatase catalyzes the conversion of phosphatidic acid into diacylglycerol. Last, the enzyme diacylglycerol O-acyltransferase synthesizes triacylglycerol from diacylglycerol and a fatty acyl-CoA.

Reactions:
1. NADH + Dihydroxyacetone phosphate + Hydrogen Ion => NAD + Glycerol 3-phosphate; catalyst: Glycerol-3-phosphate dehydrogenase [NAD(+)], cytoplasmic (GPD1)
2. Eicosatetraenoyl-CoA + Glycerol 3-phosphate => Coenzyme A + LPA(20:4(8Z,11Z,14Z,17Z)/0:0); catalyst: Glycerol-3-phosphate acyltransferase 1, mitochondrial (GPAM)
3. LPA(20:4(8Z,11Z,14Z,17Z)/0:0) + Stearidonoyl-CoA => Coenzyme A + PA(20:4(8Z,11Z,14Z,17Z)/18:4(6Z,9Z,12Z,15Z)); catalyst: 1-acyl-sn-glycerol-3-phosphate acyltransferase alpha (AGPAT1)
4. Water + PA(20:4(8Z,11Z,14Z,17Z)/18:4(6Z,9Z,12Z,15Z)) => DG(20:4(8Z,11Z,14Z,17Z)/18:4(6Z,9Z,12Z,15Z)/0:0) + Phosphate; catalyst: Phosphatidate phosphatase LPIN1 (LPIN1)
5. Clupanodonoyl-CoA + DG(20:4(8Z,11Z,14Z,17Z)/18:4(6Z,9Z,12Z,15Z)/0:0) => Coenzyme A + TG(20:4(8Z,11Z,14Z,17Z)/18:4(6Z,9Z,12Z,15Z)/22:5(7Z,10Z,13Z,16Z,19Z)); catalyst: Diacylglycerol O-acyltransferase 1 (DGAT1)

Linked pathways:
Glycolysis via Dihydroxyacetone phosphate

Proteins:
Glycerol-3-phosphate acyltransferase 1, mitochondrial (GPAM, Q9HCL2); Glycerol-3-phosphate dehydrogenase [NAD(+)], cytoplasmic (GPD1, P21695); 1-acyl-sn-glycerol-3-phosphate acyltransferase alpha (AGPAT1, Q99943); Diacylglycerol O-acyltransferase 1 (DGAT1, O75907); Phosphatidate phosphatase LPIN1 (LPIN1, Q14693)

Metabolites:
Clupanodonoyl-CoA; Coenzyme A; DG(20:4(8Z,11Z,14Z,17Z)/18:4(6Z,9Z,12Z,15Z)/0:0); Dihydroxyacetone phosphate; Eicosatetraenoyl-CoA; Glycerol 3-phosphate; Hydrogen Ion; LPA(20:4(8Z,11Z,14Z,17Z)/0:0); NAD; NADH; PA(20:4(8Z,11Z,14Z,17Z)/18:4(6Z,9Z,12Z,15Z)); Phosphate; Stearidonoyl-CoA; TG(20:4(8Z,11Z,14Z,17Z)/18:4(6Z,9Z,12Z,15Z)/22:5(7Z,10Z,13Z,16Z,19Z)); Water

References:
PMID 18238778, PMID 21873652, PMID 16214399, PMID 8944226, PMID 24549054, PMID 7772607, PMID 14702039, PMID 17974005

Pathway: De Novo Triacylglycerol Biosynthesis TG(20:4(8Z,11Z,14Z,17Z)/18:4(6Z,9Z,12Z,15Z)/22:5(7Z,10Z,13Z,16Z,19Z)) (SMP0025993, PW026868)